A KEGG organism pathway
Organism: Akkermansia biwaensis (Prokaryotes > Bacteria > Verrucomicrobiota > Akkermansia) (part 2 of 2)
The steps and any description are KEGG's general ones. This genome's genes are matched to them by orthology.

[Further reactions]
* Hydrogen peroxide <=> Oxygen. 2 Hydrogen peroxide <=> Oxygen + 2 H2O (R00009, EC 1.11.1.6). Catalysed by catalase: katA (Abiwalacus_13120), katE (Abiwalacus_21910).
* Glycine <=> L-Serine. 5,10-Methylenetetrahydrofolate + Glycine + H2O <=> Tetrahydrofolate + L-Serine (R00945, EC 2.1.2.1). Catalysed by glycine hydroxymethyltransferase: Abiwalacus_01110.
* Glycine <=> Ammonia. Glycine + Tetrahydrofolate + NAD+ <=> 5,10-Methylenetetrahydrofolate + Ammonia + CO2 + NADH + H+ (R01221, EC 1.4.1.27). Catalysed by glycine cleavage system P protein (glycine dehydrogenase): gcvP (Abiwalacus_14040); dihydrolipoyl dehydrogenase: lpdA2 (Abiwalacus_00450); glycine cleavage system T protein (aminomethyltransferase): gcvT (Abiwalacus_14060); glycine cleavage system H protein: gcvH (Abiwalacus_14050).
* 2-Methoxy-6-all-trans-polyprenyl-1,4-benzoquinol <=> 5-Methoxy-2-methyl-3-(all-trans-polyprenyl)benzene-1,4-diol. S-Adenosyl-L-methionine + 2-Methoxy-6-all-trans-polyprenyl-1,4-benzoquinol <=> S-Adenosyl-L-homocysteine + 5-Methoxy-2-methyl-3-(all-trans-polyprenyl)benzene-1,4-diol (R09737, EC 2.1.1.201). Catalysed by demethylmenaquinone methyltransferase / 2-methoxy-6-polyprenyl-1,4-benzoquinol methylase: menG.
* D-Fructose 6-phosphate <=> D-Mannose 6-phosphate. D-Mannose 6-phosphate <=> D-Fructose 6-phosphate (R00772, EC 5.3.1.8). Catalysed by mannose-6-phosphate isomerase: manA (Abiwalacus_12810).
* D-Mannose 1-phosphate <=> GDP-mannose. GTP + D-Mannose 1-phosphate <=> Diphosphate + GDP-mannose (R00885, EC 2.7.7.13). Catalysed by mannose-1-phosphate guanylyltransferase: Abiwalacus_22730; mannose-1-phosphate guanylyltransferase: manC (Abiwalacus_16030).
* Uroporphyrinogen III <=> Precorrin 2. 2 S-Adenosyl-L-methionine + Uroporphyrinogen III <=> 2 S-Adenosyl-L-homocysteine + Precorrin 2 (R03194, EC 2.1.1.107). Catalysed by uroporphyrinogen III methyltransferase / synthase: Abiwalacus_08890.
* Anthraniloyl-CoA <=> 2-Methylquinolin-4-ol. Anthraniloyl-CoA + 2 Malonyl-CoA <=> 2-Methylquinolin-4-ol + 3 CO2 + 3 CoA (R12049, EC 2.3.1.-). Catalysed by acyl carrier protein: acpP (Abiwalacus_11430).
* Indoleglycerol phosphate <=> Indole. Indoleglycerol phosphate <=> Indole + D-Glyceraldehyde 3-phosphate (R02340, EC 4.2.1.20). Catalysed by tryptophan synthase alpha chain: trpA; tryptophan synthase beta chain: trpB-2, trpB.
* L-Methionine <=> S-Adenosyl-L-methionine. Orthophosphate + Diphosphate + S-Adenosyl-L-methionine <=> ATP + L-Methionine + H2O (R00177, EC 2.5.1.6). Catalysed by S-adenosylmethionine synthetase: metK (Abiwalacus_12280).
* Amylose <=> Starch (R02110, EC 2.4.1.18). Catalysed by 1,4-alpha-glucan branching enzyme: Abiwalacus_24910.
* Chorismate <=> Prephenate (R01715, EC 5.4.99.5). Catalysed by chorismate mutase / prephenate dehydratase: pheA (Abiwalacus_00090).
* Prephenate <=> Phenylpyruvate. Prephenate <=> Phenylpyruvate + H2O + CO2 (R01373, EC 4.2.1.51). Catalysed by chorismate mutase / prephenate dehydratase: pheA.
* Phenylpyruvate <=> L-Phenylalanine. L-Phenylalanine + 2-Oxoglutarate <=> Phenylpyruvate + L-Glutamate (R00694, EC 2.6.1.1, 2.6.1.9). Catalysed by aspartate aminotransferase: aspC (Abiwalacus_01510); histidinol-phosphate aminotransferase: hisC2.
* L-Arogenate <=> L-Phenylalanine. L-Arogenate <=> L-Phenylalanine + H2O + CO2 (R00691, EC 4.2.1.51). Catalysed by chorismate mutase / prephenate dehydratase: pheA.
* trans,trans-Farnesyl diphosphate <=> di-trans,poly-cis-Undecaprenyl diphosphate. trans,trans-Farnesyl diphosphate + 8 Isopentenyl diphosphate <=> di-trans,poly-cis-Undecaprenyl diphosphate + 8 Diphosphate (R06447, EC 2.5.1.31). Catalysed by undecaprenyl diphosphate synthase: Abiwalacus_16040.
* trans,trans-Farnesyl diphosphate <=> all-trans-Octaprenyl diphosphate. trans,trans-Farnesyl diphosphate + 5 Isopentenyl diphosphate <=> all-trans-Octaprenyl diphosphate + 5 Diphosphate (R09248, EC 2.5.1.90). Catalysed by octaprenyl-diphosphate synthase: Abiwalacus_01430.
* Acyl-carrier protein + Malonyl-CoA <=> Malonyl-[acyl-carrier protein]. Malonyl-CoA + Acyl-carrier protein <=> CoA + Malonyl-[acyl-carrier protein] (R01626, EC 2.3.1.39). Catalysed by [acyl-carrier-protein] S-malonyltransferase: fabD (Abiwalacus_02530).
* Malonyl-CoA <=> Dodecanoyl-[acyl-carrier protein]. Malonyl-CoA + Acetyl-CoA <=> Dodecanoyl-[acyl-carrier protein] (R11671). Catalysed by 3-oxoacyl-[acyl-carrier protein] reductase: Abiwalacus_03970, fabG (Abiwalacus_11550); enoyl-[acyl-carrier protein] reductase I: Abiwalacus_00990; [acyl-carrier-protein] S-malonyltransferase: fabD.
* L-Aspartate <=> Oxaloacetate. L-Aspartate + 2-Oxoglutarate <=> Oxaloacetate + L-Glutamate (R00355, EC 2.6.1.1). Catalysed by aspartate aminotransferase: aspC.
* Pyruvate <=> Phosphoenolpyruvate. ATP + Pyruvate <=> ADP + Phosphoenolpyruvate (R00200, EC 2.7.1.40). Catalysed by pyruvate kinase: pykF (Abiwalacus_14210).
* Pyruvate <=> Acetyl-CoA. Pyruvate + CoA + NAD+ <=> Acetyl-CoA + CO2 + NADH + H+ (R00209, EC 1.2.1.104). Catalysed by dihydrolipoyl dehydrogenase: lpdA2.
* Pyruvate <=> Acetyl-CoA. 2 Reduced ferredoxin + Acetyl-CoA + CO2 + 2 H+ <=> 2 Oxidized ferredoxin + Pyruvate + CoA (R01196, EC 1.2.7.1). Catalysed by pyruvate-ferredoxin/flavodoxin oxidoreductase: Abiwalacus_10000.
* Oxaloacetate <=> Phosphoenolpyruvate. GTP + Oxaloacetate <=> GDP + Phosphoenolpyruvate + CO2 (R00431, EC 4.1.1.32). Catalysed by phosphoenolpyruvate carboxykinase (GTP): pckG (Abiwalacus_16230).
* Oxaloacetate <=> Phosphoenolpyruvate. ITP + Oxaloacetate <=> IDP + Phosphoenolpyruvate + CO2 (R00726, EC 4.1.1.32). Catalysed by phosphoenolpyruvate carboxykinase (GTP): pckG.
* L-Tyrosine <=> 3-(4-Hydroxyphenyl)pyruvate. L-Tyrosine + 2-Oxoglutarate <=> 3-(4-Hydroxyphenyl)pyruvate + L-Glutamate (R00734, EC 2.6.1.1, 2.6.1.9). Catalysed by aspartate aminotransferase: aspC; histidinol-phosphate aminotransferase: hisC2.
* Dimethylallyl diphosphate <=> 1-Hydroxy-2-methyl-2-butenyl 4-diphosphate. Dimethylallyl diphosphate + 2 Oxidized ferredoxin + H2O <=> 1-Hydroxy-2-methyl-2-butenyl 4-diphosphate + 2 Reduced ferredoxin + 2 H+ (R08210, EC 1.17.7.4). Catalysed by 4-hydroxy-3-methylbut-2-en-1-yl diphosphate reductase: ispH.
* L-Valine <=> 3-Methyl-2-oxobutanoic acid. L-Valine + Pyruvate <=> 3-Methyl-2-oxobutanoic acid + L-Alanine (R01215, EC 2.6.1.66). Catalysed by valine--pyruvate aminotransferase: avtA (Abiwalacus_02740).
* 2-Oxoglutarate <=> Succinyl-CoA. 2-Oxoglutarate + CoA + NAD+ <=> Succinyl-CoA + CO2 + NADH + H+ (R08549, EC 1.2.1.105). Catalysed by 2-oxoglutarate dehydrogenase E1 component: sucA (Abiwalacus_20600); dihydrolipoyl dehydrogenase: lpdA2; 2-oxoglutarate dehydrogenase E2 component (dihydrolipoamide succinyltransferase): sucB (Abiwalacus_20590).
* L-Glutamate <=> 2-Oxoglutarate. 2 L-Glutamate + NADP+ <=> L-Glutamine + 2-Oxoglutarate + NADPH + H+ (R00114, EC 1.4.1.13). Catalysed by glutamate synthase (NADPH) large chain: gltA (Abiwalacus_12890).
* L-Glutamate <=> L-Glutamyl 5-phosphate. ATP + L-Glutamate <=> ADP + L-Glutamyl 5-phosphate (R00239, EC 2.7.2.11). Catalysed by glutamate 5-kinase: proB (Abiwalacus_13140).
* L-Glutamate <=> N-Acetyl-L-glutamate. Acetyl-CoA + L-Glutamate <=> CoA + N-Acetyl-L-glutamate (R00259, EC 2.3.1.1). Catalysed by glutamate N-acetyltransferase / amino-acid N-acetyltransferase: argJ (Abiwalacus_03170); amino-acid N-acetyltransferase: Abiwalacus_25430.
* N-Acetyl-L-glutamate <=> N-Acetyl-L-glutamate 5-phosphate. ATP + N-Acetyl-L-glutamate <=> ADP + N-Acetyl-L-glutamate 5-phosphate (R02649, EC 2.7.2.8). Catalysed by acetylglutamate kinase: Abiwalacus_16150.
* 3-Phospho-D-glycerate <=> 3-Phospho-D-glyceroyl phosphate. ATP + 3-Phospho-D-glycerate <=> ADP + 3-Phospho-D-glyceroyl phosphate (R01512, EC 2.7.2.3). Catalysed by phosphoglycerate kinase: Abiwalacus_03600.
* 3-Phospho-D-glycerate <=> 3-Phosphonooxypyruvate. 3-Phospho-D-glycerate + NAD+ <=> 3-Phosphonooxypyruvate + NADH + H+ (R01513, EC 1.1.1.95). Catalysed by D-3-phosphoglycerate dehydrogenase / 2-oxoglutarate reductase: serA (Abiwalacus_08170).
* L-Serine <=> Pyruvate. L-Serine <=> Pyruvate + Ammonia (R00220, EC 4.3.1.17, 4.3.1.19). Catalysed by L-serine dehydratase: sdaA (Abiwalacus_04780); threonine dehydratase: ilvA (Abiwalacus_06670).
* L-Cystathionine <=> L-Homocysteine. L-Cystathionine + H2O <=> L-Homocysteine + Ammonia + Pyruvate (R01286, EC 4.4.1.13). Catalysed by cysteine-S-conjugate beta-lyase: Abiwalacus_21580.
* L-Homocysteine <=> L-Methionine. 5-Methyltetrahydrofolate + L-Homocysteine <=> Tetrahydrofolate + L-Methionine (R00946, EC 2.1.1.13). Catalysed by 5-methyltetrahydrofolate--homocysteine methyltransferase: metH (Abiwalacus_23220).
* 2-(2'-Methylthio)ethylmalic acid <=> 3-(2'-Methylthio)ethylmalic acid (R08620, EC 4.2.1.170). Catalysed by 3-isopropylmalate/(R)-2-methylmalate dehydratase large subunit: leuC.
* 2-Oxo-5-methylthiopentanoic acid <=> Homomethionine. 2-Oxo-5-methylthiopentanoic acid + L-Amino acid <=> Homomethionine + 2-Oxo acid (R08622, EC 2.6.1.-). Catalysed by branched-chain amino acid aminotransferase: Abiwalacus_08480.
* 2-Phospho-D-glycerate <=> Phosphoenolpyruvate. 2-Phospho-D-glycerate <=> Phosphoenolpyruvate + H2O (R00658, EC 4.2.1.11). Catalysed by enolase 1/2/3: eno_1 (Abiwalacus_09420), eno_2 (Abiwalacus_15900).
* 2-Phospho-D-glycerate <=> 3-Phospho-D-glycerate (R01518, EC 5.4.2.11, 5.4.2.12). Catalysed by 2,3-bisphosphoglycerate-dependent phosphoglycerate mutase: gpmA (Abiwalacus_10300); 2,3-bisphosphoglycerate-independent phosphoglycerate mutase: gpmI (Abiwalacus_05650).
* Ammonia <=> L-Glutamine. L-Glutamine + H2O <=> L-Glutamate + Ammonia (R00256, EC 3.5.1.2, 6.3.5.5). Catalysed by glutaminase: glsA1 (Abiwalacus_19260); carbamoyl-phosphate synthase large subunit: Abiwalacus_06920, Abiwalacus_12870; carbamoyl-phosphate synthase small subunit: carA; phosphoribosylformylglycinamidine synthase subunit PurQ / glutaminase: purQ (Abiwalacus_13080).
* L-Proline <=> (S)-1-Pyrroline-5-carboxylate. L-Proline + NAD+ <=> (S)-1-Pyrroline-5-carboxylate + NADH + H+ (R01248, EC 1.5.1.2). Catalysed by pyrroline-5-carboxylate reductase: proC (Abiwalacus_23870).
* L-Proline <=> (S)-1-Pyrroline-5-carboxylate. L-Proline + NADP+ <=> (S)-1-Pyrroline-5-carboxylate + NADPH + H+ (R01251, EC 1.5.1.2). Catalysed by pyrroline-5-carboxylate reductase: proC.
* L-Proline <=> (S)-1-Pyrroline-5-carboxylate. L-Proline + Quinone <=> (S)-1-Pyrroline-5-carboxylate + Hydroquinone (R01253, EC 1.5.5.2). Catalysed by RHH-type transcriptional regulator, proline utilization regulon repressor / proline dehydrogenase / delta 1-pyrroline-5-carboxylate dehydrogenase: Abiwalacus_21940.
* CDP-diacylglycerol <=> Phosphatidylserine. CDP-diacylglycerol + L-Serine <=> CMP + Phosphatidylserine (R01800, EC 2.7.8.8). Catalysed by CDP-diacylglycerol---serine O-phosphatidyltransferase: pssA-1 (Abiwalacus_04040).
* Phosphatidylserine <=> Phosphatidylethanolamine. Phosphatidylserine <=> Phosphatidylethanolamine + CO2 (R02055, EC 4.1.1.65). Catalysed by phosphatidylserine decarboxylase: psd (Abiwalacus_00880).
* Phosphatidate <=> 1-Acyl-sn-glycerol 3-phosphate. Phosphatidate + CoA <=> 1-Acyl-sn-glycerol 3-phosphate + Acyl-CoA (R02241, EC 2.3.1.51). Catalysed by 1-acyl-sn-glycerol-3-phosphate acyltransferase: Abiwalacus_06770.
* ADP <=> ATP. ATP + NDP <=> ADP + Nucleoside triphosphate (R00331, EC 2.7.4.6). Catalysed by nucleoside-diphosphate kinase: Abiwalacus_01630.
* L-Glutamate 5-semialdehyde <=> L-Glutamyl 5-phosphate. L-Glutamate 5-semialdehyde + Orthophosphate + NADP+ <=> L-Glutamyl 5-phosphate + NADPH + H+ (R03313, EC 1.2.1.41). Catalysed by glutamate-5-semialdehyde dehydrogenase: proA (Abiwalacus_13150).
* N-Acetyl-L-glutamate 5-semialdehyde <=> N-Acetyl-L-glutamate 5-phosphate. N-Acetyl-L-glutamate 5-semialdehyde + Orthophosphate + NADP+ <=> N-Acetyl-L-glutamate 5-phosphate + NADPH + H+ (R03443, EC 1.2.1.38). Catalysed by N-acetyl-gamma-glutamyl-phosphate reductase: argC (Abiwalacus_03180).
* sn-Glycerol 3-phosphate <=> Glycerone phosphate. sn-Glycerol 3-phosphate + NAD+ <=> Glycerone phosphate + NADH + H+ (R00842, EC 1.1.1.94). Catalysed by glycerol-3-phosphate dehydrogenase (NAD(P)+): gpsA (Abiwalacus_10060).
* sn-Glycerol 3-phosphate <=> Glycerone phosphate. sn-Glycerol 3-phosphate + NADP+ <=> Glycerone phosphate + NADPH + H+ (R00844, EC 1.1.1.94). Catalysed by glycerol-3-phosphate dehydrogenase (NAD(P)+): gpsA.
* sn-Glycerol 3-phosphate <=> 1-Acyl-sn-glycerol 3-phosphate. Acyl phosphate + sn-Glycerol 3-phosphate <=> 1-Acyl-sn-glycerol 3-phosphate + Orthophosphate (R12241, EC 2.3.1.275). Catalysed by acyl phosphate:glycerol-3-phosphate acyltransferase: plsY (Abiwalacus_10050).
* D-Ribulose 5-phosphate <=> D-Xylulose 5-phosphate (R01529, EC 5.1.3.1). Catalysed by ribulose-phosphate 3-epimerase: Abiwalacus_00860.
* 2-Polyprenyl-6-methoxy-1,4-benzoquinone <=> 2-Polyprenyl-3-methyl-6-methoxy-1,4-benzoquinone. 2-Polyprenyl-6-methoxy-1,4-benzoquinone + S-Adenosyl-L-methionine <=> 2-Polyprenyl-3-methyl-6-methoxy-1,4-benzoquinone + S-Adenosyl-L-homocysteine (R08774). Catalysed by demethylmenaquinone methyltransferase / 2-methoxy-6-polyprenyl-1,4-benzoquinol methylase: menG.
* D-Fructose 6-phosphate <=> D-Fructose 1,6-bisphosphate. ATP + D-Fructose 6-phosphate <=> ADP + D-Fructose 1,6-bisphosphate (R00756, EC 2.7.1.11). Catalysed by 6-phosphofructokinase 1: pfkA1 (Abiwalacus_16950); ATP-dependent phosphofructokinase / diphosphate-dependent phosphofructokinase: pfp (Abiwalacus_00690), pfkA (Abiwalacus_02800).
* D-Fructose 1,6-bisphosphate <=> Glycerone phosphate + D-Glyceraldehyde 3-phosphate (R01068, EC 4.1.2.13). Catalysed by fructose-bisphosphate aldolase, class II: fba (Abiwalacus_08440).
* D-Glyceraldehyde 3-phosphate <=> Glycerone phosphate (R01015, EC 5.3.1.1). Catalysed by triosephosphate isomerase (TIM): tpiA (Abiwalacus_06400).
* D-Glyceraldehyde 3-phosphate <=> 3-Phospho-D-glyceroyl phosphate. D-Glyceraldehyde 3-phosphate + Orthophosphate + NAD+ <=> 3-Phospho-D-glyceroyl phosphate + NADH + H+ (R01061, EC 1.2.1.12). Catalysed by glyceraldehyde 3-phosphate dehydrogenase (phosphorylating): gapA (Abiwalacus_03610).
* D-Glyceraldehyde 3-phosphate + D-Fructose 6-phosphate <=> D-Erythrose 4-phosphate + D-Xylulose 5-phosphate. D-Fructose 6-phosphate + D-Glyceraldehyde 3-phosphate <=> D-Erythrose 4-phosphate + D-Xylulose 5-phosphate (R01067, EC 2.2.1.1). Catalysed by transketolase: tkt (Abiwalacus_13110).
* D-Glyceraldehyde 3-phosphate + Sedoheptulose 7-phosphate <=> D-Xylulose 5-phosphate + D-Ribose 5-phosphate. Sedoheptulose 7-phosphate + D-Glyceraldehyde 3-phosphate <=> D-Ribose 5-phosphate + D-Xylulose 5-phosphate (R01641, EC 2.2.1.1). Catalysed by transketolase: tkt.
* D-Ribose 5-phosphate <=> 5-Phospho-alpha-D-ribose 1-diphosphate. ATP + D-Ribose 5-phosphate <=> AMP + 5-Phospho-alpha-D-ribose 1-diphosphate (R01049, EC 2.7.6.1). Catalysed by ribose-phosphate pyrophosphokinase: prs (Abiwalacus_02930).
* D-Fructose 6-phosphate <=> D-Fructose 1,6-bisphosphate. Diphosphate + D-Fructose 6-phosphate <=> Orthophosphate + D-Fructose 1,6-bisphosphate (R00764, EC 2.7.1.90). Catalysed by ATP-dependent phosphofructokinase / diphosphate-dependent phosphofructokinase: pfp, pfkA.
* 2-Oxoadipate <=> Glutaryl-CoA. 2-Oxoadipate + CoA + NAD+ <=> Glutaryl-CoA + CO2 + NADH + H+ (R01933, EC 1.2.1.-). Catalysed by dihydrolipoyl dehydrogenase: lpdA2; 2-oxoglutarate dehydrogenase E2 component (dihydrolipoamide succinyltransferase): sucB.
* Indole <=> L-Tryptophan. L-Serine + Indole <=> L-Tryptophan + H2O (R00674, EC 4.2.1.20). Catalysed by tryptophan synthase alpha chain: trpA; tryptophan synthase beta chain: trpB-2, trpB.
* meso-2,6-Diaminoheptanedioate <=> L-2-Amino-6-oxoheptanedioate. meso-2,6-Diaminoheptanedioate + NADP+ + H2O <=> L-2-Amino-6-oxoheptanedioate + Ammonia + NADPH + H+ (R02755, EC 1.4.1.16). Catalysed by diaminopimelate dehydrogenase: Abiwalacus_06630.
* L-Arginine <=> Agmatine. L-Arginine <=> Agmatine + CO2 (R00566, EC 4.1.1.19). Catalysed by arginine decarboxylase: speA (Abiwalacus_00810).
* Agmatine <=> N-Carbamoylputrescine. Agmatine + H2O <=> N-Carbamoylputrescine + Ammonia (R01416, EC 3.5.3.12). Catalysed by agmatine deiminase: Abiwalacus_17960.
* Agmatine <=> N1-[(S)-3-amino-3-carboxypropyl]agmatine. N1-[(S)-3-amino-3-carboxypropyl]agmatine + NADP+ + H2O <=> Agmatine + L-Aspartate 4-semialdehyde + NADPH + H+ (R13291, EC 1.5.1.55). Catalysed by carboxyaminopropylagmatine dehydrogenase: Abiwalacus_17630.
* N1-[(S)-3-amino-3-carboxypropyl]agmatine <=> N1-(3-Aminopropyl)agmatine. N1-[(S)-3-amino-3-carboxypropyl]agmatine <=> N1-(3-Aminopropyl)agmatine + CO2 (R13284, EC 4.1.1.127). Catalysed by carboxyaminopropylagmatine decarboxylase: Abiwalacus_00820.
* Isocitrate <=> Oxalosuccinate. Isocitrate + NADP+ <=> Oxalosuccinate + NADPH + H+ (R01899, EC 1.1.1.42). Catalysed by isocitrate dehydrogenase: Abiwalacus_22280.
* Oxalosuccinate <=> 2-Oxoglutarate. Oxalosuccinate <=> 2-Oxoglutarate + CO2 (R00268, EC 1.1.1.42). Catalysed by isocitrate dehydrogenase: Abiwalacus_22280.
* (S)-Malate <=> Fumarate. (S)-Malate <=> Fumarate + H2O (R01082, EC 4.2.1.2). Catalysed by fumarate hydratase, class I: Abiwalacus_21270.
* D-Glucose 1-phosphate <=> alpha-D-Glucose 6-phosphate (R00959, EC 5.4.2.2). Catalysed by phosphoglucomutase: Abiwalacus_17570.
* alpha-D-Glucose 6-phosphate <=> beta-D-Glucose 6-phosphate (R02739, EC 5.3.1.9). Catalysed by glucose-6-phosphate isomerase: pgi (Abiwalacus_23750).
* alpha-D-Glucose 6-phosphate <=> beta-D-Fructose 6-phosphate (R02740, EC 5.3.1.9). Catalysed by glucose-6-phosphate isomerase: pgi.
* alpha-D-Glucose 6-phosphate <=> D-Fructose 6-phosphate (R13199, EC 5.3.1.9). Catalysed by glucose-6-phosphate isomerase: pgi.
* D-Glucose 1-phosphate <=> D-Glucose 6-phosphate (R08639, EC 5.4.2.2). Catalysed by phosphoglucomutase: Abiwalacus_17570.
* D-Glucose 6-phosphate <=> D-Glucose. ATP + D-Glucose <=> ADP + D-Glucose 6-phosphate (R00299, EC 2.7.1.2). Catalysed by glucokinase: Abiwalacus_12500, Abiwalacus_18320.
* D-Glucose 6-phosphate <=> D-Fructose 6-phosphate (R00771, EC 5.3.1.9). Catalysed by glucose-6-phosphate isomerase: pgi.
* 1D-myo-Inositol 3-phosphate <=> myo-Inositol. 1D-myo-Inositol 3-phosphate + H2O <=> myo-Inositol + Orthophosphate (R01187, EC 3.1.3.25). Catalysed by myo-inositol-1(or 4)-monophosphatase: hisN (Abiwalacus_04920).
* Starch <=> D-Glucose 1-phosphate. Starch + Orthophosphate <=> Amylose + D-Glucose 1-phosphate (R02111, EC 2.4.1.1). Catalysed by glycogen phosphorylase: Abiwalacus_16630; 4-alpha-glucanotransferase: malQ (Abiwalacus_01200).
* Starch <=> Maltose + Dextrin. Starch <=> Dextrin + Maltose (R02112, EC 3.2.1.1). Catalysed by alpha-amylase: Abiwalacus_23060; alpha-amylase: Abiwalacus_22150.
* Maltodextrin <=> Maltose. Maltodextrin + H2O <=> Maltose (R11262, EC 3.2.1.1). Catalysed by alpha-amylase: Abiwalacus_23060; alpha-amylase: Abiwalacus_22150.
* L-Homoserine <=> O-Succinyl-L-homoserine. Succinyl-CoA + L-Homoserine <=> CoA + O-Succinyl-L-homoserine (R01777, EC 2.3.1.46). Catalysed by homoserine O-acetyltransferase/O-succinyltransferase: metX (Abiwalacus_02210).
* Succinate <=> Succinyl-CoA. ATP + Succinate + CoA <=> ADP + Orthophosphate + Succinyl-CoA (R00405, EC 6.2.1.5). Catalysed by succinyl-CoA synthetase alpha subunit: sucD (Abiwalacus_21030); succinyl-CoA synthetase beta subunit: sucC (Abiwalacus_21040).
* Succinate <=> Fumarate. Quinone + Succinate <=> Hydroquinone + Fumarate (R02164, EC 1.3.5.1). Catalysed by succinate dehydrogenase flavoprotein subunit: sdhA (Abiwalacus_11480); succinate dehydrogenase iron-sulfur subunit: Abiwalacus_11470; succinate dehydrogenase cytochrome b subunit: frdC (Abiwalacus_11490).
* L-Threonine <=> 2-Oxobutanoate. L-Threonine <=> 2-Oxobutanoate + Ammonia (R00996, EC 4.3.1.19). Catalysed by threonine dehydratase: ilvA.
* Penicillin <=> Penicilloic acid. Penicillin + H2O <=> Penicilloic acid (R06363, EC 3.5.2.6). Catalysed by beta-lactamase class A: Abiwalacus_17280.
* Aminofructose 6-phosphate <=> Iminoerythrose 4-phosphate. Aminofructose 6-phosphate + D-Ribose 5-phosphate <=> Iminoerythrose 4-phosphate + Sedoheptulose 7-phosphate (R06590, EC 2.2.1.1). Catalysed by transketolase: tkt.
* AMP <=> ADP. ATP + AMP <=> 2 ADP (R00127, EC 2.7.4.3). Catalysed by adenylate kinase: adk (Abiwalacus_11000).
* IMP <=> 1-(5'-Phosphoribosyl)-5-formamido-4-imidazolecarboxamide. IMP + H2O <=> 1-(5'-Phosphoribosyl)-5-formamido-4-imidazolecarboxamide (R01127, EC 3.5.4.10). Catalysed by phosphoribosylaminoimidazolecarboxamide formyltransferase / IMP cyclohydrolase: purH (Abiwalacus_16180).
* IMP <=> Xanthosine 5'-phosphate. IMP + NAD+ + H2O <=> Xanthosine 5'-phosphate + NADH + H+ (R01130, EC 1.1.1.205). Catalysed by IMP dehydrogenase: guaB (Abiwalacus_10650).
* Sulfate <=> Adenylyl sulfate. ATP + Sulfate <=> Diphosphate + Adenylyl sulfate (R00529, EC 2.7.7.4). Catalysed by sulfate adenylyltransferase subunit 2: cysD (Abiwalacus_11640).
* 5-Phosphoribosylamine <=> 5-Phospho-alpha-D-ribose 1-diphosphate. 5-Phosphoribosylamine + Diphosphate + L-Glutamate <=> L-Glutamine + 5-Phospho-alpha-D-ribose 1-diphosphate + H2O (R01072, EC 2.4.2.14). Catalysed by amidophosphoribosyltransferase: purF (Abiwalacus_13900).
* L-Leucine <=> 4-Methyl-2-oxopentanoate. L-Leucine + 2-Oxoglutarate <=> 4-Methyl-2-oxopentanoate + L-Glutamate (R01090, EC 2.6.1.42). Catalysed by branched-chain amino acid aminotransferase: Abiwalacus_08480.
* alpha-D-Glucose <=> beta-D-Glucose (R01602, EC 5.1.3.3). Catalysed by aldose 1-epimerase: Abiwalacus_04370.
* beta-D-Glucose <=> beta-D-Glucose 6-phosphate. ATP + beta-D-Glucose <=> ADP + beta-D-Glucose 6-phosphate (R01600, EC 2.7.1.2). Catalysed by glucokinase: Abiwalacus_12500, Abiwalacus_18320.
* Apo-[acyl-carrier protein] <=> Acyl-carrier protein. CoA + Apo-[acyl-carrier protein] <=> Adenosine 3',5'-bisphosphate + Acyl-carrier protein (R01625, EC 2.7.8.7). Catalysed by holo-[acyl-carrier protein] synthase: acpS (Abiwalacus_16200).
* alpha-D-Glucose <=> alpha-D-Glucose 6-phosphate. ATP + alpha-D-Glucose <=> ADP + alpha-D-Glucose 6-phosphate (R01786, EC 2.7.1.2). Catalysed by glucokinase: Abiwalacus_12500, Abiwalacus_18320.
* N-Acetylornithine <=> N-Acetyl-L-glutamate 5-semialdehyde. N-Acetylornithine + 2-Oxoglutarate <=> N-Acetyl-L-glutamate 5-semialdehyde + L-Glutamate (R02283, EC 2.6.1.11). Catalysed by acetylornithine/N-succinyldiaminopimelate aminotransferase: argD (Abiwalacus_09100).
* 5-Phosphoribosylamine <=> 5'-Phosphoribosylglycinamide. ATP + 5-Phosphoribosylamine + Glycine <=> ADP + Orthophosphate + 5'-Phosphoribosylglycinamide (R04144, EC 6.3.4.13). Catalysed by phosphoribosylamine---glycine ligase: purD (Abiwalacus_21960).
* 5'-Phosphoribosylglycinamide <=> 5'-Phosphoribosyl-N-formylglycinamide. 10-Formyltetrahydrofolate + 5'-Phosphoribosylglycinamide <=> Tetrahydrofolate + 5'-Phosphoribosyl-N-formylglycinamide (R04325, EC 2.1.2.2). Catalysed by phosphoribosylglycinamide formyltransferase 1: purN (Abiwalacus_04680).
* 5'-Phosphoribosyl-N-formylglycinamide <=> 2-(Formamido)-N1-(5'-phosphoribosyl)acetamidine. ATP + 5'-Phosphoribosyl-N-formylglycinamide + L-Glutamine + H2O <=> ADP + Orthophosphate + 2-(Formamido)-N1-(5'-phosphoribosyl)acetamidine + L-Glutamate (R04463, EC 6.3.5.3). Catalysed by phosphoribosylformylglycinamidine synthase subunit PurQ / glutaminase: purQ; phosphoribosylformylglycinamidine synthase subunit PurSL: purL (Abiwalacus_13070).
* 2-(Formamido)-N1-(5'-phosphoribosyl)acetamidine <=> Aminoimidazole ribotide. ATP + 2-(Formamido)-N1-(5'-phosphoribosyl)acetamidine <=> ADP + Orthophosphate + Aminoimidazole ribotide (R04208, EC 6.3.3.1). Catalysed by phosphoribosylformylglycinamidine cyclo-ligase: purM (Abiwalacus_13910).
* 5-Carboxyamino-1-(5-phospho-D-ribosyl)imidazole <=> 1-(5-Phospho-D-ribosyl)-5-amino-4-imidazolecarboxylate (R07405, EC 5.4.99.18). Catalysed by 5-(carboxyamino)imidazole ribonucleotide mutase: purE-1 (Abiwalacus_18050).
* 1-(5-Phospho-D-ribosyl)-5-amino-4-imidazolecarboxylate <=> 1-(5'-Phosphoribosyl)-5-amino-4-(N-succinocarboxamide)-imidazole. ATP + 1-(5-Phospho-D-ribosyl)-5-amino-4-imidazolecarboxylate + L-Aspartate <=> ADP + Orthophosphate + 1-(5'-Phosphoribosyl)-5-amino-4-(N-succinocarboxamide)-imidazole (R04591, EC 6.3.2.6). Catalysed by phosphoribosylaminoimidazole-succinocarboxamide synthase: purC (Abiwalacus_13050).
* 1-(5'-Phosphoribosyl)-5-amino-4-(N-succinocarboxamide)-imidazole <=> 1-(5'-Phosphoribosyl)-5-amino-4-imidazolecarboxamide. 1-(5'-Phosphoribosyl)-5-amino-4-(N-succinocarboxamide)-imidazole <=> Fumarate + 1-(5'-Phosphoribosyl)-5-amino-4-imidazolecarboxamide (R04559, EC 4.3.2.2). Catalysed by adenylosuccinate lyase: Abiwalacus_24110.
* 1-(5'-Phosphoribosyl)-5-amino-4-imidazolecarboxamide <=> 1-(5'-Phosphoribosyl)-5-formamido-4-imidazolecarboxamide. 10-Formyltetrahydrofolate + 1-(5'-Phosphoribosyl)-5-amino-4-imidazolecarboxamide <=> Tetrahydrofolate + 1-(5'-Phosphoribosyl)-5-formamido-4-imidazolecarboxamide (R04560, EC 2.1.2.3). Catalysed by phosphoribosylaminoimidazolecarboxamide formyltransferase / IMP cyclohydrolase: purH.
* 2-Octaprenyl-6-methoxy-1,4-benzoquinone <=> 2-Octaprenyl-3-methyl-6-methoxy-1,4-benzoquinone. 2-Octaprenyl-6-methoxy-1,4-benzoquinone + S-Adenosyl-L-methionine <=> 2-Octaprenyl-3-methyl-6-methoxy-1,4-benzoquinone + S-Adenosyl-L-homocysteine (R04990). Catalysed by demethylmenaquinone methyltransferase / 2-methoxy-6-polyprenyl-1,4-benzoquinol methylase: menG.
* UDP-glucose <=> D-Glucose 1-phosphate. UTP + D-Glucose 1-phosphate <=> Diphosphate + UDP-glucose (R00289, EC 2.7.7.9). Catalysed by UTP--glucose-1-phosphate uridylyltransferase: Abiwalacus_24980.
* D-Fructose <=> D-Fructose 6-phosphate. ATP + D-Fructose <=> ADP + D-Fructose 6-phosphate (R00760, EC 2.7.1.4). Catalysed by fructokinase: scrK (Abiwalacus_18610).
* Sucrose <=> D-Fructose. Sucrose + H2O <=> D-Fructose + D-Glucose (R00801, EC 3.2.1.20). Catalysed by alpha-glucosidase: Abiwalacus_22170.
* Prephytoene diphosphate <=> all-trans-Phytoene + Diphosphate (R07270, EC 2.5.1.32). Catalysed by 15-cis-phytoene synthase: Abiwalacus_03000.
* Enzyme N6-(dihydrolipoyl)lysine + NAD+ <=> Enzyme N6-(lipoyl)lysine + NADH + H+ (R07618, EC 1.8.1.4). Catalysed by dihydrolipoyl dehydrogenase: lpdA2.

[Other genes on the map]
* ppd (Abiwalacus_23740): pyruvate, phosphate dikinase [K01006; EC 2.7.9.1]
* plsX (Abiwalacus_05200): phosphate acyltransferase [K03621; EC 2.3.1.274]
* Abiwalacus_24240: apolipoprotein acyltransferase [K12251; EC 3.5.1.53]

The pathway described above: Biosynthesis of secondary metabolites - Akkermansia biwaensis
KEGG pathway abiw01110

[Modules complete in this genome]
* Lysine biosynthesis, DAP aminotransferase pathway, aspartate => lysine (M00527)
* Valine/isoleucine biosynthesis, pyruvate => valine / 2-oxobutanoate => isoleucine (M00019)
* Cysteine biosynthesis, serine => cysteine (M00021)
* Tryptophan biosynthesis, chorismate => tryptophan (M00023)
* Pantothenate biosynthesis, valine/L-aspartate => pantothenate (M00119)
* Leucine biosynthesis, 2-oxoisovalerate => 2-oxoisocaproate (M00432)

[Related pathways]
* Glycolysis / Gluconeogenesis; Citrate cycle (TCA cycle); Pentose phosphate pathway; Steroid biosynthesis; Ubiquinone and other terpenoid-quinone biosynthesis; Arginine biosynthesis; Purine metabolism; Alanine, aspartate and glutamate metabolism; Glycine, serine and threonine metabolism; Monobactam biosynthesis; Cysteine and methionine metabolism; Valine, leucine and isoleucine degradation; Valine, leucine and isoleucine biosynthesis; Lysine biosynthesis; Carbapenem biosynthesis; Histidine metabolism; Tryptophan metabolism; Phenylalanine, tyrosine and tryptophan biosynthesis; Novobiocin biosynthesis; Starch and sucrose metabolism; Streptomycin biosynthesis; Polyketide sugar unit biosynthesis; Acarbose and validamycin biosynthesis; Glycerophospholipid metabolism; Glyoxylate and dicarboxylate metabolism; Butanoate metabolism; Riboflavin metabolism; Pantothenate and CoA biosynthesis; Porphyrin metabolism; Terpenoid backbone biosynthesis; Carotenoid biosynthesis; Sesquiterpenoid and triterpenoid biosynthesis
